One subsystem of Model Exported from COBRA Toolbox (emilpaulitz/PCM), a genome-scale metabolic model of Arabidopsis thaliana: 6 reactions and 2 genes.

1. ATP:L-glutamate 5-phosphotransferase, EC 2.7.2.11
   Adenosine 5-triphosphate + Glutamate + 2 H+, proton + 1.21586 prot_P54887 → Adenosine 5-diphosphate + L-gamma-glutamyl  (chloroplast)
   Genes: P5CS1 [At2g39800]

2. L-glutamate-5-semialdehyde:NADP+ 5-oxidoreductase (phosphorylating), EC 1.2.1.41
   NADPH + L-gamma-glutamyl + 0.24298 prot_P54887 → NADP+ + Orthophosphate + H+, proton + L-glutamic  (chloroplast)
   Genes: P5CS1 [At2g39800]

3. ATP:L-glutamate 5-phosphotransferase, EC 2.7.2.11
   Adenosine 5-triphosphate + Glutamate + 2 H+, proton + 1.23415 prot_P54888 → Adenosine 5-diphosphate + L-gamma-glutamyl  (chloroplast)
   Genes: P5CS2 [At3g55610]

4. L-glutamate-5-semialdehyde:NADP+ 5-oxidoreductase (phosphorylating), EC 1.2.1.41
   NADPH + L-gamma-glutamyl + 0.246635 prot_P54888 → NADP+ + Orthophosphate + H+, proton + L-glutamic  (chloroplast)
   Genes: P5CS2 [At3g55610]

5. (spontaneous) (reversible)
   H2O, water + H+, proton + (S)-1-pyrroline-5-carboxylate → L-glutamic  (chloroplast)

6. (spontaneous)
   L-glutamic → H2O, water + H+, proton + (S)-1-pyrroline-5-carboxylate  (chloroplast)

Subsystem: MetaCyc:L-proline biosynthesis I (from L-glutamate)